1720194.0 (lanl/friendlyNets): Starch and sucrose metabolism
Organism: Clostridium sp. AT4
9 reactions and 14 genes.
The model file names no subsystems; reactions are grouped by the subsystem or pathway that their identifiers have in BiGG, VMH, KEGG or MetaCyc, so a group may be only a fragment of its pathway.

1. maltose glucohydrolase, EC 3.2.1.20
   Maltose + H2O -> 2 D-Glucose  (cytosol)
   Genes: WP_066543344.1

2. Amylomaltase (maltotetraose), EC 2.4.1.25, 2.4.1.8, 3.2.1.20
   Maltose + Maltotetraose <-> D-Glucose + Maltopentaose  (cytosol)
   Genes: WP_066549321.1 or WP_066544224.1

3. Maltose:phosphate 1-beta-D-glucosyltransferase, EC 2.4.1.8
   Phosphate + Maltose <-> beta-D-Glucose 1-phosphate + D-Glucose  (cytosol)
   Genes: WP_066544229.1 or WP_096807434.1

4. Amylomaltase (maltopentaose), EC 2.4.1.25, 2.4.1.8, 3.2.1.20
   Maltose + Maltopentaose <-> Maltohexaose + D-Glucose  (cytosol)
   Genes: WP_066549321.1 or WP_066544224.1

5. Amylomaltase (maltotriose), EC 2.4.1.25, 2.4.1.8, 3.2.1.20
   Maltose + Amylotriose <-> D-Glucose + Maltotetraose  (cytosol)
   Genes: WP_066549321.1 or WP_066544224.1

6. ATP:alpha-D-glucose-1-phosphate adenylyltransferase, EC 2.7.7.27
   ATP + Glucose-1-phosphate -> ADPglucose + PPi  (cytosol)
   Genes: (WP_066543285.1 or WP_066549400.1 or WP_066543283.1) and WP_066549405.1

7. CTP:alpha-D-glucose-1-phosphate cytidylyltransferase, EC 2.7.7.33
   CTP + Glucose-1-phosphate -> PPi + CDP-glucose  (cytosol)
   Genes: WP_066545966.1

8. Maltose-6'-phosphate 6-phosphoglucohydrolase, EC 3.2.1.122
   H2O + maltose-6-phosphate -> D-Glucose + D-glucose-6-phosphate  (cytosol)
   Genes: WP_066545212.1 or WP_066544783.1 or WP_066549632.1

9. cellobiose glucohydrolase, EC 3.2.1.21, 3.2.1.74
   CELB + H2O -> 2 D-Glucose  (cytosol)
   Genes: WP_066548045.1

Genes: WP_066543344.1, WP_066549321.1, WP_066544224.1, WP_066543285.1, WP_066549400.1, WP_066543283.1, WP_066549405.1, WP_066544229.1, WP_096807434.1, WP_066545966.1, WP_066545212.1, WP_066544783.1, WP_066549632.1, WP_066548045.1